# Tyrosine metabolism - Desulfuromonas sp. AOP6
KEGG pathway dep00350
Organism: Desulfuromonas sp. AOP6 (Prokaryotes > Bacteria > Thermodesulfobacteriota > Desulfuromonas)
Projected from a reference pathway through KEGG orthologs, so not all of it need apply to this organism.
Class: Metabolism > Amino acid metabolism

## Reactions
* L-Tyrosine <=> 3-(4-Hydroxyphenyl)pyruvate. L-Tyrosine + 2-Oxoglutarate <=> 3-(4-Hydroxyphenyl)pyruvate + L-Glutamate (R00734, EC 2.6.1.1, 2.6.1.9). Catalysed by histidinol-phosphate aminotransferase: hisC (AOP6_0164); aspartate aminotransferase: AOP6_1417.
* Succinate semialdehyde => Succinate. Succinate semialdehyde + NAD+ + H2O <=> Succinate + NADH + H+ (R00713, EC 1.2.1.16). Catalysed by succinate-semialdehyde dehydrogenase / glutarate-semialdehyde dehydrogenase: AOP6_0983.
* Succinate semialdehyde => Succinate. Succinate semialdehyde + NADP+ + H2O <=> Succinate + NADPH + H+ (R00714, EC 1.2.1.16, 1.2.1.79). Catalysed by succinate-semialdehyde dehydrogenase / glutarate-semialdehyde dehydrogenase: AOP6_0983.
